Galactose metabolism in Parabacteroides nov ERR1203954
Subsystem of AGORA2 Parabacteroides nov ERR1203954, a genome-scale metabolic model of Parabacteroides nov ERR1203954, version 2.01. It holds 4 reactions and 17 genes.
Reactions are grouped by the subsystem they have in other AGORA2 strains.

1. UTP-Glucose-1-Phosphate Uridylyltransferase (GALU), EC 2.7.7.9
   D-Glucose 1-phosphate + H+ + UTP <=> Diphosphate + UDPglucose  (cytoplasm)

2. UDPglucose 4-Epimerase (UDPG4E), EC 5.1.3.2
   UDPglucose <=> UDP-D-galactose(2-)  (cytoplasm)
   Genes: ERR1203954.contigs.RAST.CDS.1229 or ERR1203954.contigs.RAST.CDS.3986 or ERR1203954.contigs.RAST.CDS.3196 or ERR1203954.contigs.RAST.CDS.279 or ERR1203954.contigs.RAST.CDS.826 or ERR1203954.contigs.RAST.CDS.3620

3. b-galactosidase (LACZ), EC 3.2.1.23
   H2O + Lactose => D-Galactose + D-glucose  (cytoplasm)
   Genes: ERR1203954.contigs.RAST.CDS.2935 or ERR1203954.contigs.RAST.CDS.3382 or ERR1203954.contigs.RAST.CDS.3383 or ERR1203954.contigs.RAST.CDS.1542 or ERR1203954.contigs.RAST.CDS.2741 or ERR1203954.contigs.RAST.CDS.2084 or ERR1203954.contigs.RAST.CDS.1581 or ERR1203954.contigs.RAST.CDS.2630 or ERR1203954.contigs.RAST.CDS.2910 or ERR1203954.contigs.RAST.CDS.3774

4. Galactokinase (GALK), EC 2.7.1.6
   ATP + D-Galactose => ADP + D-galactopyranose 1-phosphate + H+  (cytoplasm)
   Genes: ERR1203954.contigs.RAST.CDS.4252

Genes: ERR1203954.contigs.RAST.CDS.4252, ERR1203954.contigs.RAST.CDS.2935, ERR1203954.contigs.RAST.CDS.3382, ERR1203954.contigs.RAST.CDS.3383, ERR1203954.contigs.RAST.CDS.1542, ERR1203954.contigs.RAST.CDS.2741, ERR1203954.contigs.RAST.CDS.2084, ERR1203954.contigs.RAST.CDS.1581, ERR1203954.contigs.RAST.CDS.2630, ERR1203954.contigs.RAST.CDS.2910, ERR1203954.contigs.RAST.CDS.3774, ERR1203954.contigs.RAST.CDS.1229, ERR1203954.contigs.RAST.CDS.3986, ERR1203954.contigs.RAST.CDS.3196, ERR1203954.contigs.RAST.CDS.279, ERR1203954.contigs.RAST.CDS.826, ERR1203954.contigs.RAST.CDS.3620